One subsystem of gapfilled_cpd00016_c0 (C-CoMP-STC/GEM-mit1002), a genome-scale metabolic model of an organism or community that the file does not name: 9 reactions and 9 genes.
The model file names no subsystems; reactions are grouped by the subsystem or pathway that their identifiers have in BiGG, VMH, KEGG or MetaCyc, so a group may be only a fragment of its pathway.

1. 5-methyltetrahydrofolate:NADP+ oxidoreductase, EC 1.5.1.20
   NADP + 5-Methyltetrahydrofolate ⇌ NADPH + H+ + 5-10-Methylenetetrahydrofolate  (cytosol)
   Genes: 3550

2. 5,10-methylenetetrahydrofolate:NADP+ oxidoreductase, EC 1.5.1.5
   NADP + 5-10-Methylenetetrahydrofolate ⇌ NADPH + 5-10-Methenyltetrahydrofolate  (cytosol)
   Genes: 2671

3. 5,10-Methenyltetrahydrofolate 5-hydrolase(decyclizing), EC 3.5.4.9
   H2O + 5-10-Methenyltetrahydrofolate ⇌ H+ + 10-Formyltetrahydrofolate  (cytosol)
   Genes: 2671

4. rxn03005, EC 2.1.2.2
   2 H+ + Tetrahydrofolate + N-Formyl-GAR ⇌ H2O + 5-10-Methenyltetrahydrofolate + GAR  (cytosol)
   Genes: 2135

5. S-Aminomethyldihydrolipoylprotein:(6S)-tetrahydrofolate aminomethyltransferase (ammonia-forming), EC 2.1.2.10
   H2O + 5-10-Methenyltetrahydrofolate ⇌ H+ + 5-Formyltetrahydrofolate  (cytosol)
   Genes: 536 or 2612

6. 5-Formyltetrahydrofolate cyclo-ligase (ADP-forming), EC 6.3.3.2
   ATP + 5-Formyltetrahydrofolate → ADP + Phosphate + 5-10-Methenyltetrahydrofolate  (cytosol)
   Genes: 2888

7. 5-methyltetrahydrofolate:NAD+ oxidoreductase, EC 1.5.1.20
   NAD + 5-Methyltetrahydrofolate ⇌ NADH + H+ + 5-10-Methylenetetrahydrofolate  (cytosol)

8. 5,6,7,8-Tetrahydrofolate:NADP+ oxidoreductase, EC 1.5.1.3
   NADP + Tetrahydrofolate ⇌ NADPH + H+ + Dihydrofolate  (cytosol)
   Genes: 3637 or 1536 or 604

9. Dihydrofolate:NADP+ oxidoreductase, EC 1.5.1.3
   NADP + Dihydrofolate ⇌ NADPH + H+ + Folate  (cytosol)
   Genes: 3637 or 1536 or 604

Genes: 3550, 2671, 2888, 2135, 536, 2612, 3637, 1536, 604

Subsystem: One carbon pool by folate